A KEGG organism pathway
Organism: Serratia sp. NGAS9 (Prokaryotes > Bacteria > Enterobacteria > Serratia)
Genes are placed on KEGG's reference pathway by orthology. The organism may not use every step.
Only part of this genome's gene assignments is listed here.

[Reaction sequence 1]
1. L-Aspartate => 4-Phospho-L-aspartate. ATP + L-Aspartate <=> ADP + 4-Phospho-L-aspartate (R00480, EC 2.7.2.4). Catalysed by aspartate kinase: lysC (GUC32_22180); bifunctional aspartokinase / homoserine dehydrogenase 1: thrA (GUC32_03090).
2. 4-Phospho-L-aspartate => L-Aspartate 4-semialdehyde. L-Aspartate 4-semialdehyde + Orthophosphate + NADP+ <=> 4-Phospho-L-aspartate + NADPH + H+ (R02291, EC 1.2.1.11). Catalysed by aspartate-semialdehyde dehydrogenase: asd (GUC32_22995).
3. L-Aspartate 4-semialdehyde <=> L-Homoserine. L-Homoserine + NAD+ <=> L-Aspartate 4-semialdehyde + NADH + H+ (R01773, EC 1.1.1.3). Catalysed by bifunctional aspartokinase / homoserine dehydrogenase 1: thrA. Alternatively: L-Homoserine + NADP+ <=> L-Aspartate 4-semialdehyde + NADPH + H+ (R01775, EC 1.1.1.3). Catalysed by bifunctional aspartokinase / homoserine dehydrogenase 1: thrA.
4. L-Homoserine => O-Phospho-L-homoserine. ATP + L-Homoserine <=> ADP + O-Phospho-L-homoserine (R01771, EC 2.7.1.39). Catalysed by homoserine kinase: thrB (GUC32_03095).
5. O-Phospho-L-homoserine => L-Threonine. O-Phospho-L-homoserine + H2O <=> L-Threonine + Orthophosphate (R01466, EC 4.2.3.1). Catalysed by threonine synthase: thrC (GUC32_03100).

[Reaction sequence 2]
1. Choline => Betaine aldehyde. Choline + Acceptor <=> Betaine aldehyde + Reduced acceptor (R01025, EC 1.1.99.1). Catalysed by choline dehydrogenase: betA (GUC32_07140).
2. Betaine aldehyde => Betaine. Betaine aldehyde + NAD+ + H2O <=> Betaine + NADH + 2 H+ (R02565, EC 1.2.1.8). Catalysed by betaine-aldehyde dehydrogenase: betB (GUC32_07135). Alternatively: Betaine aldehyde + NADP+ + H2O <=> Betaine + NADPH + 2 H+ (R02566, EC 1.2.1.8). Catalysed by betaine-aldehyde dehydrogenase: betB.

[Reaction sequence 3]
1. Glycine + Lipoylprotein <=> [Protein]-S8-aminomethyldihydrolipoyllysine + CO2 (R03425, EC 1.4.4.2). Catalysed by glycine cleavage system P protein (glycine dehydrogenase): gcvP (GUC32_20130).
2. [Protein]-S8-aminomethyldihydrolipoyllysine + Tetrahydrofolate <=> Dihydrolipoylprotein + 5,10-Methylenetetrahydrofolate + Ammonia (R04125, EC 2.1.2.10). Catalysed by glycine cleavage system T protein (aminomethyltransferase): gcvT (GUC32_20140).
3. Dihydrolipoylprotein => Lipoylprotein. Dihydrolipoylprotein + NAD+ <=> Lipoylprotein + NADH + H+ (R03815, EC 1.8.1.4). Catalysed by dihydrolipoyl dehydrogenase: lpdA (GUC32_20605).
4. From the substrate of step 2: Glycine + Tetrahydrofolate => Ammonia + 5,10-Methylenetetrahydrofolate. Glycine + Tetrahydrofolate + NAD+ <=> 5,10-Methylenetetrahydrofolate + Ammonia + CO2 + NADH + H+ (R01221, EC 1.4.1.27). Catalysed by glycine cleavage system P protein (glycine dehydrogenase): gcvP; dihydrolipoyl dehydrogenase: lpdA; glycine cleavage system T protein (aminomethyltransferase): gcvT; glycine cleavage system H protein: gcvH (GUC32_20135).

[Reaction sequence 4 (genes listed for only part of it)]
1. 3-Phospho-D-glycerate <=> 3-Phosphonooxypyruvate. 3-Phospho-D-glycerate + NAD+ <=> 3-Phosphonooxypyruvate + NADH + H+ (R01513, EC 1.1.1.95). Catalysed by D-3-phosphoglycerate dehydrogenase / 2-oxoglutarate reductase: serA (GUC32_20180).
2. 3-Phosphonooxypyruvate <=> O-Phospho-L-serine. O-Phospho-L-serine + 2-Oxoglutarate <=> 3-Phosphonooxypyruvate + L-Glutamate (R04173, EC 2.6.1.52). Catalysed by phosphoserine aminotransferase: serC (GUC32_08395).
3. O-Phospho-L-serine => L-Serine. Reaction R00582.

[Further reactions]
L-Aspartate 4-semialdehyde => L-2,4-Diaminobutanoate. L-Glutamate + L-Aspartate 4-semialdehyde <=> 2-Oxoglutarate + L-2,4-Diaminobutanoate (R06977, EC 2.6.1.76). Catalysed by diaminobutyrate-2-oxoglutarate transaminase: GUC32_11885.
L-Threonine <=> Glycine. L-Threonine <=> Glycine + Acetaldehyde (R00751, EC 4.1.2.48). Catalysed by threonine aldolase: ltaE (GUC32_08240).
Glycine <=> L-2-Amino-3-oxobutanoic acid. Acetyl-CoA + Glycine <=> CoA + L-2-Amino-3-oxobutanoic acid (R00371, EC 2.3.1.29). Catalysed by glycine C-acetyltransferase: kbl (GUC32_23795).
Glycine => 5-Aminolevulinate. Succinyl-CoA + Glycine <=> 5-Aminolevulinate + CoA + CO2 (R00830, EC 2.3.1.37). Catalysed by 5-aminolevulinate synthase: hemA (GUC32_08860).
Glycine <=> L-Allothreonine. L-Allothreonine <=> Glycine + Acetaldehyde (R06171, EC 4.1.2.48). Catalysed by threonine aldolase: ltaE.
L-Allothreonine => L-2-Amino-3-oxobutanoic acid. L-Allothreonine + NADP+ <=> L-2-Amino-3-oxobutanoic acid + NADPH + H+ (R10851, EC 1.1.1.381). Catalysed by 3-hydroxy acid dehydrogenase / malonic semialdehyde reductase: ydfG (GUC32_11260).
L-Serine => Phosphatidylserine. CDP-diacylglycerol + L-Serine <=> CMP + Phosphatidylserine (R01800, EC 2.7.8.8). Catalysed by CDP-diacylglycerol---serine O-phosphatidyltransferase: pssA (GUC32_19220).
L-Serine => L-Tryptophan. L-Serine + Indoleglycerol phosphate <=> L-Tryptophan + D-Glyceraldehyde 3-phosphate + H2O (R02722, EC 4.2.1.20). Catalysed by tryptophan synthase alpha chain: trpA (GUC32_13175).
D-Glycerate <=> Hydroxypyruvate. D-Glycerate + NAD+ <=> Hydroxypyruvate + NADH + H+ (R01388, EC 1.1.1.81). Catalysed by glyoxylate/hydroxypyruvate/2-ketogluconate reductase: ghrB (GUC32_00090); glyoxylate/hydroxypyruvate reductase: ghrA (GUC32_09455).
D-Glycerate <=> Hydroxypyruvate. D-Glycerate + NADP+ <=> Hydroxypyruvate + NADPH + H+ (R01392, EC 1.1.1.79, 1.1.1.81). Catalysed by glyoxylate/hydroxypyruvate/2-ketogluconate reductase: ghrB; glyoxylate/hydroxypyruvate reductase: ghrA.
2-Phospho-D-glycerate <=> 3-Phospho-D-glycerate (R01518, EC 5.4.2.11, 5.4.2.12). Catalysed by 2,3-bisphosphoglycerate-dependent phosphoglycerate mutase: gpmA (GUC32_05850); 2,3-bisphosphoglycerate-independent phosphoglycerate mutase: gpmM (GUC32_23775); 2,3-bisphosphoglycerate-dependent phosphoglycerate mutase: gpmB (GUC32_03060).

Name of this pathway: Glycine, serine and threonine metabolism - Serratia sp. NGAS9
KEGG pathway sern00260
Class: Metabolism > Amino acid metabolism

[Modules complete in this genome]
Threonine biosynthesis, aspartate => homoserine => threonine (M00018)
Betaine biosynthesis, choline => betaine (M00555)
Glycine cleavage system (M00621)
